blankName (saracardoso/Metabolic_Models): ROS detoxification
Organism: Homo sapiens
10 reactions and 4 genes.

- 2 H+ + 2 O2- => H2O2 + O2 in the cytosol. MAR03960 (EC 1.15.1.1), encoded by SOD3 or SOD2 or SOD1. PMID 17603022, 6240978, 7876265.
- 2 H2O2 => 2 H2O + O2 in the cytosol. MAR03980 (EC 1.11.1.6), encoded by CAT. PMID 12054464, 1657986.
- 2 H2O2 => 2 H2O + O2 in the mitochondria. MAR03982 (EC 1.11.1.6), encoded by CAT. PMID 12054464, 1657986.
- bilirubin + bilirubin-bisglucuronoside => 2 bilirubin-monoglucuronoside in the endoplasmic reticulum. MAR04767 (EC 2.4.1.95), no gene assigned.
- hydroxide => hydroxyl radical in the cytosol. MAR06608, no gene assigned. Closed in the default model.
- 2 H+ + 2 O2- => H2O2 + O2 in the extracellular. MAR08409 (EC 1.15.1.1), encoded by SOD3. Closed in the default model.
- 2 H+ + 2 O2- => H2O2 + O2 in the mitochondria. MAR08410 (EC 1.15.1.1), encoded by SOD2.
- 2 H+ + 2 O2- => H2O2 + O2 in the nucleus. MAR08413 (EC 1.15.1.1), encoded by SOD1.
- 2 H+ + 2 O2- => H2O2 + O2 in the peroxisome. MAR08415 (EC 1.15.1.1), encoded by SOD1.
- 2 H2O2 => 2 H2O + O2 in the endoplasmic reticulum. Catalase, no gene assigned. Closed in the default model.

Genes: SOD3, SOD2, SOD1, CAT